iSDY_1059 (pascalaldo/bigg_models_data): Exchange and demand reactions
Organism: an organism or community that the file does not name
344 reactions.

Boundary reactions, cytosol, leaves the system: p-Cresol; 5'-deoxyribose; Aminoacetaldehyde; S-Adenosyl-4-methylthio-2-oxobutanoate; (2R,4S)-2-methyl-2,3,3,4-tetrahydroxytetrahydrofuran; Oxamate.

Boundary reactions, extracellular space, leaves the system: (R)-Propane-1,2-diol; (S)-Propane-1,2-diol; 1,4-alpha-D-glucan; 1,5-Diaminopentane; 2',3'-Cyclic AMP; 2',3'-Cyclic CMP; 2',3'-Cyclic GMP; 2',3'-Cyclic UMP; 2,3-diaminopropionate; meso-2,6-Diaminoheptanedioate; 2-Dehydro-3-deoxy-D-gluconate; 3,4-Dihydroxyphenylacetaldehyde; 3'-AMP; 3'-cmp; 3'-GMP; 3-hydroxycinnamic acid; 3-Hydroxypropanoate; 3-(3-hydroxy-phenyl)propionate; 3'-UMP; 4-Aminobutanoate; 4-Hydroxyphenylacetaldehyde; 5-Dehydro-D-gluconate; 5-Methylthio-D-ribose; L-alanine-D-glutamate; L-alanine-D-glutamate-meso-2,6-diaminoheptanedioate; L-alanine-D-glutamate-meso-2,6-diaminoheptanedioate-D-alanine; L-alanine-L-glutamate; Acetate; Acetoacetate; Acetaldehyde; N-Acetyl-D-galactosamine; N-Acetyl-D-galactosamine 1-phosphate; N-Acetyl-D-glucosamine; N-Acetyl-D-glucosamine 1-phosphate; N-Acetyl-D-mannosamine; N-Acetylmuramate; N-Acetylneuraminate; 4-Amino-4-deoxy-L-arabinose modified core oligosaccharide lipid A; O-Acetyl-L-serine; Adenine; Adenosine; Adenosylcobalamin; silver; Agmatine; 2-Oxoglutarate; beta-Alanine; D-Alanine; L-Alanine; D-Alanyl-D-alanine; D-Allose; Allantoin; AMP; N-Acetyl-D-glucosamine(anhydrous)N-Acetylmuramic acid; L-Arabinose; Arbutin; aerobactin minus Fe3; Aerobactin; L-Arginine; L-Ascorbate; L-Asparagine; arsenite; L-Aspartate; Biotin; Butyrate (n-C4:0); butanesulfonate; Cobinamide; Cadmium; Cys-Gly; Choline; N,N'-diacetylchitobiose; Citrate; Chloramphenicol; CMP; core oligosaccharide lipid A; core oligosaccharide lipid A diphosphate; coprogen; coprogen unloaded (no Fe(III)); L-Carnitine; D-Carnitine; Cytosine; Cu+; Hydrogen cyanide; Cyanate; D-Cysteine; L-Cysteine; Cytidine; Deoxyadenosine; dAMP; Decanoate (n-C10:0); dCMP; Deoxycytidine; Dodecanoate (n-C12:0); dGMP; Deoxyguanosine; Dihydroxyacetone; dIMP; Deoxyinosine; Dimethyl sulfide; Dimethyl sulfoxide; Dopamine; doxorubicin; dTMP; dUMP; Deoxyuridine; (enterobacterial common antigen)x4 core oligosaccharide lipid A; phosphoethanolamine KDO(2)-lipid (A); Enterochelin; Ethanolamine; ethanesulfonate; Ethanol; D-Fructose 6-phosphate; Formaldehyde; Fe(III)dicitrate; ferric 2,3-dihydroxybenzoylserine; Fe(III)hydroxamate; Fe(III)hydoxamate, unloaded; Ferrichrome; Ferrichrome minus Fe(III); Fe-enterobactin; ferroxamine; ferroxamine minus Fe(3); Formate; D-Fructose; fructoselysine; D-Fructuronate; L-Fucose; Fumarate; fusidic acid; D-Glucose 1-phosphate; sn-Glycero-3-phosphocholine; sn-Glycero-3-phosphoethanolamine; Glycerophosphoglycerol; sn-Glycero-3-phospho-1-inositol; Glycerophosphoserine; D-Glucose 6-phosphate; D-Galactose; beta D-Galactose; alpha-D-Galactose 1-phosphate; D-Galactarate; D-Galactonate; L-Galactonate; Galactitol; D-Galacturonate; D-Glucosamine; D-Glucosamine 6-phosphate; gamma-butyrobetaine; GDP; D-Gluconate; D-Glucarate; D-Glucuronate.

Boundary reactions, extracellular space, leaves the system: D-Glucuronate 1-phosphate; L-Glutamine; L-Glutamate; Glycine; D-Glyceraldehyde; Glycine betaine; Glycerol; (R)-Glycerate; Glycerol 2-phosphate; Glycerol 3-phosphate; Glycolate; GMP; Guanosine; Oxidized glutathione; Reduced glutathione; GTP; Guanine; H2; Hydrogen peroxide; Hydrogen sulfide; hepta-acylated core oligosaccharide lipid A (E. coli); hepta-acylated KDO(2)-lipid (A); Hexadecanoate (n-C16:0); Hexadecenoate (n-C16:1); Hg2+; L-Histidine; L-Homoserine; Hexanoate (n-C6:0); Hypoxanthine; L-Idonate; L-Isoleucine; IMP; Indole; myo-Inositol; Inosine; Isethionic acid; KDO(2)-lipid IV(A); D-Lactate; L-Lactate; Lactose; KDO(2)-lipid (A); cold adapted KDO(2)-lipid (A); Lipoate; L-Lysine; L-Lyxose; D-Malate; L-Malate; Maltose; Maltohexaose; Maltopentaose; Maltotriose; Maltotetraose; D-Mannose; D-Mannose 6-phosphate; 2(alpha-D-Mannosyl)-D-glycerate; Melibiose; Methanol; D-Methionine; L-Methionine; L-methionine-R-sulfoxide; L-Methionine Sulfoxide; minocycline; myo-Inositol hexakisphosphate; S-Methyl-L-methionine; D-Mannitol; methanesulfonate; Nitrous oxide; Nicotinate; NMN; Nitric oxide; Nitrite; Nitrate; novobiocin; (O16 antigen)x4 core oligosaccharide lipid A; Superoxide anion; octadecanoate (n-C18:0); octadecenoate (n-C18:1); octanoate (n-C8:0); Ornithine; Orotate; Phenylacetaldehyde; Phenethylamine; L-Phenylalanine; Protoheme; (R)-Pantothenate; Propionate (n-C3:0); Propanal; Phenylpropanoate; Phosphonate; L-Proline; L-Prolinylglycine; psicoselysine; O-Phospho-L-serine; Putrescine; Pyridoxamine; Pyridoxal; Pyridoxine; Pyruvate; Quinate; alpha-D-Ribose 5-phosphate; rifampin; D-Ribose; L-Rhamnose; D-Sorbitol; D-Serine; L-Serine; Shikimate; sulfur dioxide; Sulfite; Spermidine; Succinate; Sucrose; sulfoacetate; D-tartrate; L-tartrate; Taurine; Thiocyanate; Thiamin; L-Threonine; L-Threonine O-3-phosphate; Thymine; Thymidine; trimethylamine; Trimethylamine N-oxide; Trehalose; L-Tryptophan; Thiosulfate; tetradecanoate (n-C14:0); tetradecenoate (n-C14:1); tetracycline; Tyramine; L-Tyrosine; Phosphotyrosine; UDP-N-acetyl-D-glucosamine; UDP-N-acetyl-D-galactosamine; UDPglucose; UDPgalactose; UDP-D-glucuronate; UMP; Uracil; Urea; Uridine; L-Valine; Xanthine; Xanthosine 5'-phosphate; Xanthosine; D-Xylose; L-Xylulose; 3 Hydroxyphenylacetic acid; 4 Hydroxyphenylacetic acid.

Boundary reactions, extracellular space, leaves the system: 3 Nitrotyramine; 6 Aminopenicillanic acid; Penicillin G; Phenylacetic acid; Salicin; D Galactosamine; Raffinose; O6 antigen x4 core oligosaccharide lipid A; D-Arabinose; 4-Hydroxyphenylacetate.

Boundary reactions, extracellular space, both ways: Calcium; Cob(I)alamin; Chloride; CO2; Co2+; Cu2+; Fe2+; Fe3+; D-Glucose; H+; H2O; potassium; L-Leucine; magnesium; Mn2+; Molybdate; Sodium; Ammonium; nickel; O2; Phosphate; Selenate; selenite; Sulfate; tungstate; Zinc.

Boundary reactions, periplasm, leaves the system: 2 3 2'3' Tetrakis beta hydroxymyristoyl D glucosaminyl 1 6 beta D glucosamine 1 4' bisphosphate.

Boundary reactions, cytosol, both ways: 5,6,7,8-Tetrahydrofolate.